Cardiolipin Biosynthesis CL(i-15:0/21:0/23:0/a-25:0) (PW254962)

Organism: Homo sapiens
Category: Metabolic

Summary
Cardiolipin (CL) is an important component of the inner mitochondrial membrane where it constitutes about 20% of the total lipid composition. It is essential for the optimal function of numerous enzymes that are involved in mitochondrial energy metabolism (Wikipedia). Cardiolipin biosynthesis occurs mainly in the mitochondria, but there also exists an alternative synthesis route for CDP-diacylglycerol that takes place in the endoplasmic reticulum. This second route may supplement this pathway. All membrane-localized enzymes are coloured dark green in the image. First, dihydroxyacetone phosphate (or glycerone phosphate) from glycolysis is used by the cytosolic enzyme glycerol-3-phosphate dehydrogenase [NAD(+)] to synthesize sn-glycerol 3-phosphate. Second, the mitochondrial outer membrane enzyme glycerol-3-phosphate acyltransferase esterifies an acyl-group to the sn-1 position of sn-glycerol 3-phosphate to form 1-acyl-sn-glycerol 3-phosphate (lysophosphatidic acid or LPA). Third, the enzyme 1-acyl-sn-glycerol-3-phosphate acyltransferase converts LPA into phosphatidic acid (PA or 1,2-diacyl-sn-glycerol 3-phosphate) by esterifying an acyl-group to the sn-2 position of the glycerol backbone. PA is then transferred to the inner mitochondrial membrane to continue cardiolipin synthesis. Fourth, magnesium-dependent phosphatidate cytidylyltransferase catalyzes the conversion of PA into CDP-diacylglycerol. Fifth, CDP-diacylglycerol--glycerol-3-phosphate 3-phosphatidyltransferase synthesizes phosphatidylglycerophosphate (PGP). Sixth, phosphatidylglycerophosphatase and protein-tyrosine phosphatase dephosphorylates PGP to form phosphatidylglycerol (PG). Last, cardiolipin synthase catalyzes the synthesis of cardiolipin by transferring a phosphatidyl group from a second CDP-diacylglycerol to PG. It requires a divalent metal cation cofactor.

Reactions among these elements
1. Dihydroxyacetone phosphate + NADH => Glycerol 3-phosphate + NAD; enzyme: Glycerol-3-phosphate dehydrogenase [NAD(+)], cytoplasmic (GPD1)
2. Isopentadecanoyl-CoA + Glycerol 3-phosphate => Coenzyme A + LysoPA(i-15:0/0:0); enzyme: Glycerol-3-phosphate acyltransferase

Proteins
Glycerol-3-phosphate dehydrogenase [NAD(+)], cytoplasmic (GPD1, P21695); 1-Acyl-sn-glycerol-3-phosphate acyltransferase epsilon (AGPAT5, Q9NUQ2); Phosphatidate cytidylyltransferase 2 (CDS2, O95674); CDP-diacylglycerol--glycerol-3-phosphate 3-phosphatidyltransferase, mitochondrial (PGS1, Q32NB8); Phosphatidylglycerophosphatase and protein-tyrosine phosphatase 1 (PTPMT1, Q8WUK0); Cardiolipin synthase (CRLS1, Q9UJA2); Glycerol-3-phosphate acyltransferase

Genes in the diagram
GPAM

Metabolites
Coenzyme A; Cytidine monophosphate; Cytidine triphosphate; Dihydroxyacetone phosphate; Glycerol 3-phosphate; Heneicosanoyl-CoA; Hydrogen Ion; Isopentadecanoyl-CoA; LysoPA(i-15:0/0:0); NAD; NADH; PG(16:0/16:0); Phosphate; Pyrophosphate; Water

References
PMID 16678169, PMID 21173190, PMID 22409430, PMID 18238778, PMID 16460752